De Novo Triacylglycerol Biosynthesis TG(i-21:0/i-13:0/i-22:0) (SMP0107730, PW108771)

Organism: Rattus norvegicus
Category: Metabolic

Reactions and transport:
1. NADH + Dihydroxyacetone phosphate + Hydrogen Ion => NAD + Glycerol 3-phosphate; enzyme: Glycerol-3-phosphate dehydrogenase [NAD(+)], cytoplasmic (Gpd1l)
2. Isoheneicosanoyl-CoA + Glycerol 3-phosphate => Coenzyme A + LPA(i-21:0/0:0); enzyme: Glycerol-3-phosphate acyltransferase 2, mitochondrial (Gpat2)
3. Transport: LPA(i-21:0/0:0) [Mitochondrial Outer Membrane] => LPA(i-21:0/0:0) [Endoplasmic Reticulum Membrane]
4. LPA(i-21:0/0:0) + Isotridecanoyl-CoA => Coenzyme A + PA(i-21:0/i-13:0); enzyme: 1-acylglycerol-3-phosphate O-acyltransferase 1
5. PA(i-21:0/i-13:0) + Water => DG(i-21:0/i-13:0/0:0) + Phosphate; enzyme: Lipin 2
6. DG(i-21:0/i-13:0/0:0) + Isodocosanoyl-CoA => Coenzyme A + TG(i-21:0/i-13:0/i-22:0); enzyme: Diacylglycerol O-acyltransferase (Dgat1)

Linked pathways:
Glycolysis via Dihydroxyacetone phosphate

Proteins:
Glycerol-3-phosphate dehydrogenase [NAD(+)] (Gpd1l, D3ZAP9); Glycerol-3-phosphate acyltransferase 2, mitochondrial (Gpat2, D3ZI76); 1-acylglycerol-3-phosphate O-acyltransferase 1; Lipin 2; Diacylglycerol O-acyltransferase 1 (Dgat1, Q9ERM3)

Metabolites:
Coenzyme A; DG(i-21:0/i-13:0/0:0); Dihydroxyacetone phosphate; Glycerol 3-phosphate; Hydrogen Ion; Isodocosanoyl-CoA; Isoheneicosanoyl-CoA; Isotridecanoyl-CoA; LPA(i-21:0/0:0); NAD; NADH; PA(i-21:0/i-13:0); Phosphate; TG(i-21:0/i-13:0/i-22:0); Water

Description:
A triglyceride (TG, triacylglycerol, TAG, or triacylglyceride) is an ester derived from glycerol and three fatty acids. Triglycerides are the main constituents of body fat in humans and other animals, as well as vegetable fat. They are also present in the blood to enable the bidirectional transference of adipose fat and blood glucose from the liver, and are a major component of human skin oils (Wikipedia). De novo biosynthesis of triglycerides is also known as the phosphatidic acid pathway, and it is mainly associated with the liver and adipose tissue. All membrane-localized enzymes are coloured dark green in the image. First, dihydroxyacetone phosphate (or glycerone phosphate) from glycolysis is used by the cytosolic enzyme glycerol-3-phosphate dehydrogenase [NAD(+)] to synthesize sn-glycerol 3-phosphate. Second, the mitochondrial outer membrane enzyme glycerol-3-phosphate acyltransferase esterifies an acyl-group to the sn-1 position of sn-glycerol 3-phosphate to form 1-acyl-sn-glycerol 3-phosphate (lysophosphatidic acid or LPA). The next three steps are localized to the endoplasmic reticulum membrane. The enzyme 1-acyl-sn-glycerol-3-phosphate acyltransferase converts LPA into phosphatidic acid (1,2-diacyl-sn-glycerol 3-phosphate) by esterifying an acyl-group to the sn-2 position of the glycerol backbone. Next, magnesium-dependent phosphatidate phosphatase catalyzes the conversion of phosphatidic acid into diacylglycerol. Last, the enzyme diacylglycerol O-acyltransferase synthesizes triacylglycerol from diacylglycerol and a fatty acyl-CoA.